Cardiolipin Biosynthesis CL(18:0/18:0/22:5(4Z,7Z,10Z,13Z,16Z)/18:2(9Z,12Z)) (SMP0093544, PW094565)

Organism: Rattus norvegicus
Category: Metabolic

Description:
Cardiolipin (CL) is an important component of the inner mitochondrial membrane where it constitutes about 20% of the total lipid composition. It is essential for the optimal function of numerous enzymes that are involved in mitochondrial energy metabolism (Wikipedia). Cardiolipin biosynthesis occurs mainly in the mitochondria, but there also exists an alternative synthesis route for CDP-diacylglycerol that takes place in the endoplasmic reticulum. This second route may supplement this pathway. All membrane-localized enzymes are coloured dark green in the image. First, dihydroxyacetone phosphate (or glycerone phosphate) from glycolysis is used by the cytosolic enzyme glycerol-3-phosphate dehydrogenase [NAD(+)] to synthesize sn-glycerol 3-phosphate. Second, the mitochondrial outer membrane enzyme glycerol-3-phosphate acyltransferase esterifies an acyl-group to the sn-1 position of sn-glycerol 3-phosphate to form 1-acyl-sn-glycerol 3-phosphate (lysophosphatidic acid or LPA). Third, the enzyme 1-acyl-sn-glycerol-3-phosphate acyltransferase converts LPA into phosphatidic acid (PA or 1,2-diacyl-sn-glycerol 3-phosphate) by esterifying an acyl-group to the sn-2 position of the glycerol backbone. PA is then transferred to the inner mitochondrial membrane to continue cardiolipin synthesis. Fourth, magnesium-dependent phosphatidate cytidylyltransferase catalyzes the conversion of PA into CDP-diacylglycerol. Fifth, CDP-diacylglycerol--glycerol-3-phosphate 3-phosphatidyltransferase synthesizes phosphatidylglycerophosphate (PGP). Sixth, phosphatidylglycerophosphatase and protein-tyrosine phosphatase dephosphorylates PGP to form phosphatidylglycerol (PG). Last, cardiolipin synthase catalyzes the synthesis of cardiolipin by transferring a phosphatidyl group from a second CDP-diacylglycerol to PG. It requires a divalent metal cation cofactor.

Reactions:
1. NADH + Dihydroxyacetone phosphate + Hydrogen Ion => NAD + Glycerol 3-phosphate; enzyme: Glycerol-3-phosphate dehydrogenase [NAD(+)], cytoplasmic (Gpd1l)
2. Stearoyl-CoA + Glycerol 3-phosphate => Coenzyme A + LPA(18:0/0:0); enzyme: Glycerol-3-phosphate acyltransferase 2, mitochondrial (Gpat2)
3. Stearoyl-CoA + LPA(18:0/0:0) => Coenzyme A + PA(18:0/18:0); enzyme: 1-acylglycerol-3-phosphate O-acyltransferase 1
4. Transport: PA(18:0/18:0) [Mitochondrial Outer Membrane] => PA(18:0/18:0) [Mitochondrial Inner Membrane]
5. Cytidine triphosphate + PA(18:0/18:0) => Pyrophosphate + CDP-DG(18:0/18:0); enzyme: Phosphatidate cytidylyltransferase (Cds2); EC 2.7.7.41
6. CDP-DG(18:0/18:0) + Glycerol 3-phosphate => Cytidine monophosphate + PGP(18:0/18:0); enzyme: CDP-diacylglycerol--glycerol-3-phosphate 3-phosphatidyltransferase (Pgs1); EC 2.7.8.5
7. Water + PGP(18:0/18:0) => PG(18:0/18:0) + Phosphate; enzyme: Phosphatidylglycerophosphatase and protein-tyrosine phosphatase 1 (Ptpmt1)
8. PG(18:0/18:0) + CDP-DG(22:5(4Z,7Z,10Z,13Z,16Z)/18:2(9Z,12Z)) => Cytidine monophosphate + CL(18:0/18:0/22:5(4Z,7Z,10Z,13Z,16Z)/18:2(9Z,12Z)); enzyme: Cardiolipin synthase (CMP-forming) (Crls1)

Linked pathways:
Glycolysis via Dihydroxyacetone phosphate

Proteins:
Phosphatidate cytidylyltransferase (Cds2, G3V8W2); Phosphatidylglycerophosphatase and protein-tyrosine phosphatase 1 (Ptpmt1, G3V7B6); CDP-diacylglycerol--glycerol-3-phosphate 3-phosphatidyltransferase (Pgs1, D4A5W8); Cardiolipin synthase (CMP-forming) (Crls1, Q5U2V5); Glycerol-3-phosphate dehydrogenase [NAD(+)] (Gpd1l, D3ZAP9); Glycerol-3-phosphate acyltransferase 2, mitochondrial (Gpat2, D3ZI76); 1-acylglycerol-3-phosphate O-acyltransferase 1

Metabolites:
CDP-DG(18:0/18:0); CDP-DG(22:5(4Z,7Z,10Z,13Z,16Z)/18:2(9Z,12Z)); CL(18:0/18:0/22:5(4Z,7Z,10Z,13Z,16Z)/18:2(9Z,12Z)); Coenzyme A; Cytidine monophosphate; Cytidine triphosphate; Dihydroxyacetone phosphate; Glycerol 3-phosphate; Hydrogen Ion; LPA(18:0/0:0); NAD; NADH; PA(18:0/18:0); PG(18:0/18:0); PGP(18:0/18:0); Phosphate; Pyrophosphate; Stearoyl-CoA; Water